E. coli iJR904 (bioasp/meneco-pp): Glycerophospholipid metabolism
Organism: an organism or community that the file does not name
151 reactions.
The model file names no subsystems; reactions are grouped by the subsystem or pathway that their identifiers have in BiGG, VMH, KEGG or MetaCyc, so a group may be only a fragment of its pathway.

1. Acyl-(acyl carrier protein):phosphate acyltransferase (C14:0)
   H+ + Myristoyl-ACP (n-C14:0ACP) + Phosphate → ACP + Tetradecanoyl-phosphate (n-C14:0)  (cytosol)

2. Acylphosphatase (C14:0)
   H2O + Tetradecanoyl-phosphate (n-C14:0) → 2 H+ + Tetradecanoate (n-C14:0) + Phosphate  (cytosol)

3. 2-acyl-glycerophospho-ethanolamine acyltransferase (n-C14:0)
   2-Acyl-sn-glycero-3-phosphoethanolamine (n-C14:0) + ATP C10H12N5O13P3 + Tetradecanoate (n-C14:0) → Phosphatidylethanolamine (ditetradecanoyl, n-C14:0) + Diphosphate + AMP C10H12N5O7P  (cytosol)

4. Acyl-(acyl carrier protein):phosphate acyltransferase (C14:1)
   H+ + Phosphate + Cis-tetradec-7-enoyl-[acyl-carrier protein] (n-C14:1) → Tetradecanoyl-phosphate (n-C14:1) + ACP  (cytosol)

5. Acylphosphatase (C14:1)
   H2O + Tetradecanoyl-phosphate (n-C14:1) → 2 H+ + Tetradecenoate (n-C14:1) + Phosphate  (cytosol)

6. Acyl-(acyl carrier protein):phosphate acyltransferase (C18:0)
   H+ + Octadecanoyl-ACP (n-C18:0ACP) + Phosphate → ACP + Octadecanoyl-phosphate (n-C18:0)  (cytosol)

7. Acylphosphatase (C18:0)
   H2O + Octadecanoyl-phosphate (n-C18:0) → 2 H+ + Octadecanoate (n-C18:0) + Phosphate  (cytosol)

8. Acyl-(acyl carrier protein):phosphate acyltransferase (C18:1)
   H+ + Cis-octadec-11-enoyl-[acyl-carrier protein] (n-C18:1) + Phosphate → ACP + Octadecanoyl-phosphate (n-C18:1)  (cytosol)

9. Acyl-phosphate:glycerol-3-phosphate acyltransferase (C18:1)
   Glycerol 3-phosphate + Octadecanoyl-phosphate (n-C18:1) → H+ + 1-octadec-11-enoyl-sn-glycerol 3-phosphate + Phosphate  (cytosol)

10. 1-octadec-7-enoyl-sn-glycerol 3-phosphate O-acyltransferase (n-C18:1), EC 2.3.1.51
   1-octadec-11-enoyl-sn-glycerol 3-phosphate + Cis-octadec-11-enoyl-[acyl-carrier protein] (n-C18:1) → 1,2-dioctadec-11-enoyl-sn-glycerol 3-phosphate + ACP  (cytosol)

11. CDP-diacylglycerol synthetase (n-C18:1), EC 2.7.7.41
   CTP C9H12N3O14P3 + H+ + 1,2-dioctadec-11-enoyl-sn-glycerol 3-phosphate → CDP-1,2-dioctadec-11-enoylglycerol + Diphosphate  (cytosol)

12. CDP-Diacylglycerol pyrophostatase (n-C18:1), EC 3.6.1.26
   CDP-1,2-dioctadec-11-enoylglycerol + H2O → 1,2-dioctadec-11-enoyl-sn-glycerol 3-phosphate + 2 H+ + CMP C9H12N3O8P  (cytosol)

13. Phosphatidate phosphatase (n-C18:1)
   H2O + 1,2-dioctadec-11-enoyl-sn-glycerol 3-phosphate → 1,2-Diacyl-sn-glycerol (dioctadec-11-enoyl, n-C18:1) + Phosphate  (cytosol)

14. Diacylglycerol kinase (n-C18:1)
   1,2-Diacyl-sn-glycerol (dioctadec-11-enoyl, n-C18:1) + ATP C10H12N5O13P3 → 1,2-dioctadec-11-enoyl-sn-glycerol 3-phosphate + ADP C10H12N5O10P2 + H+  (cytosol)

15. Phosphatidylglycerol synthase (n-C18:1), EC 2.7.8.5
   CDP-1,2-dioctadec-11-enoylglycerol + Glycerol 3-phosphate → H+ + CMP C9H12N3O8P + Phosphatidylglycerophosphate (dioctadec-11-enoyl, n-C18:1)  (cytosol)

16. Phosphatidylglycerol phosphate phosphatase (n-C18:1), EC 3.1.3.27
   H2O + Phosphatidylglycerophosphate (dioctadec-11-enoyl, n-C18:1) → Phosphate + Phosphatidylglycerol (dioctadec-11-enoyl, n-C18:1)  (cytosol)

17. Lysophospholipase L2 (acyltransferase, 2-acyl-glycerophosphoethanolamine, n-C18:1)
   2-Acyl-sn-glycero-3-phosphoethanolamine (n-C18:1) + Phosphatidylglycerol (dioctadec-11-enoyl, n-C18:1) → Sn-Glycero-3-phosphoethanolamine + Acyl phosphatidylglycerol (n-C18:1)  (cytosol)

18. Glycerophosphodiester phosphodiesterase (Glycerophosphoethanolamine), EC 3.1.4.2, 3.1.4.46
   Sn-Glycero-3-phosphoethanolamine + H2O → H+ + Glycerol 3-phosphate + Ethanolamine  (cytosol)

19. Glycerol-3-phosphate acyltransferase (C14:0), EC 2.3.1.15
   Glycerol 3-phosphate + Myristoyl-ACP (n-C14:0ACP) → 1-tetradecanoyl-sn-glycerol 3-phosphate + ACP  (cytosol)

20. 1-tetradecanoyl-sn-glycerol 3-phosphate O-acyltransferase (n-C14:0), EC 2.3.1.51
   1-tetradecanoyl-sn-glycerol 3-phosphate + Myristoyl-ACP (n-C14:0ACP) → 1,2-ditetradecanoyl-sn-glycerol 3-phosphate + ACP  (cytosol)

21. CDP-diacylglycerol synthetase (n-C14:0), EC 2.7.7.41
   CTP C9H12N3O14P3 + H+ + 1,2-ditetradecanoyl-sn-glycerol 3-phosphate → CDP-1,2-ditetradecanoylglycerol + Diphosphate  (cytosol)

22. CDP-Diacylglycerol pyrophostatase (n-C14:0), EC 3.6.1.26
   CDP-1,2-ditetradecanoylglycerol + H2O → 1,2-ditetradecanoyl-sn-glycerol 3-phosphate + 2 H+ + CMP C9H12N3O8P  (cytosol)

23. Phosphatidate phosphatase (n-C14:0)
   H2O + 1,2-ditetradecanoyl-sn-glycerol 3-phosphate → 1,2-Diacyl-sn-glycerol (ditetradecanoyl, n-C14:0) + Phosphate  (cytosol)

24. Phosphatidylserine syntase (n-C14:0)
   CDP-1,2-ditetradecanoylglycerol + ser-L → H+ + Phosphatidylserine (ditetradecanoyl, n-C14:0) + CMP C9H12N3O8P  (cytosol)

25. Glycerol-3-phosphate acyltransferase (C14:1), EC 2.3.1.15
   Glycerol 3-phosphate + Cis-tetradec-7-enoyl-[acyl-carrier protein] (n-C14:1) → ACP + 1-tetradec-7-enoyl-sn-glycerol 3-phosphate  (cytosol)

26. 1-tetradec-7-enoyl-sn-glycerol 3-phosphate O-acyltransferase (n-C14:1), EC 2.3.1.51
   1-tetradec-7-enoyl-sn-glycerol 3-phosphate + Cis-tetradec-7-enoyl-[acyl-carrier protein] (n-C14:1) → 1,2-ditetradec-7-enoyl-sn-glycerol 3-phosphate + ACP  (cytosol)

27. CDP-diacylglycerol synthetase (n-C14:1), EC 2.7.7.41
   CTP C9H12N3O14P3 + H+ + 1,2-ditetradec-7-enoyl-sn-glycerol 3-phosphate → CDP-1,2-ditetradec-7-enoylglycerol + Diphosphate  (cytosol)

28. CDP-Diacylglycerol pyrophostatase (n-C14:1), EC 3.6.1.26
   CDP-1,2-ditetradec-7-enoylglycerol + H2O → 2 H+ + 1,2-ditetradec-7-enoyl-sn-glycerol 3-phosphate + CMP C9H12N3O8P  (cytosol)

29. Phosphatidate phosphatase (n-C14:1)
   H2O + 1,2-ditetradec-7-enoyl-sn-glycerol 3-phosphate → 1,2-Diacyl-sn-glycerol (ditetradec-7-enoyl, n-C14:1) + Phosphate  (cytosol)

30. Phosphatidylglycerol synthase (n-C14:1)
   CDP-1,2-ditetradec-7-enoylglycerol + Glycerol 3-phosphate → Phosphatidylglycerophosphate (ditetradec-7-enoyl, n-C14:1) + H+ + CMP C9H12N3O8P  (cytosol)

31. Phosphatidylglycerol phosphate phosphatase (n-C14:1)
   H2O + Phosphatidylglycerophosphate (ditetradec-7-enoyl, n-C14:1) → Phosphate + Phosphatidylglycerol (ditetradec-7-enoyl, n-C14:1)  (cytosol)

32. Lysophospholipase L2 (acyltransferase, 2-acyl-glycerophosphoglycerol, n-C14:1)
   2-Acyl-sn-glycero-3-phosphoglycerol (n-C14:1) + Phosphatidylglycerol (ditetradec-7-enoyl, n-C14:1) → Glycerophosphoglycerol + Acyl phosphatidylglycerol (n-C14:1)  (cytosol)

33. Glycerophosphodiester phosphodiesterase (Glycerophosphoglycerol), EC 3.1.4.46
   Glycerophosphoglycerol + H2O → H+ + Glycerol 3-phosphate + Glycerol  (cytosol)

34. Glycerol-3-phosphate acyltransferase (C16:0), EC 2.3.1.15
   Glycerol 3-phosphate + Palmitoyl-ACP (n-C16:0ACP) → ACP + 1-hexadecanoyl-sn-glycerol 3-phosphate  (cytosol)

35. 1-hexadecanoyl-sn-glycerol 3-phosphate O-acyltransferase (n-C16:0), EC 2.3.1.51
   1-hexadecanoyl-sn-glycerol 3-phosphate + Palmitoyl-ACP (n-C16:0ACP) → ACP + 1,2-dihexadecanoyl-sn-glycerol 3-phosphate  (cytosol)

36. CDP-diacylglycerol synthetase (n-C16:0), EC 2.7.7.41
   CTP C9H12N3O14P3 + H+ + 1,2-dihexadecanoyl-sn-glycerol 3-phosphate → CDP-1,2-dihexadecanoylglycerol + Diphosphate  (cytosol)

37. CDP-Diacylglycerol pyrophostatase (n-C16:0), EC 3.6.1.26
   CDP-1,2-dihexadecanoylglycerol + H2O → 2 H+ + CMP C9H12N3O8P + 1,2-dihexadecanoyl-sn-glycerol 3-phosphate  (cytosol)

38. Phosphatidate phosphatase (n-C16:0), EC 3.1.3.4
   H2O + 1,2-dihexadecanoyl-sn-glycerol 3-phosphate → Phosphate + 1,2-Diacyl-sn-glycerol (dihexadecanoyl, n-C16:0)  (cytosol)

39. Diacylglycerol kinase (n-C16:0), EC 2.7.1.107
   1,2-Diacyl-sn-glycerol (dihexadecanoyl, n-C16:0) + ATP C10H12N5O13P3 → ADP C10H12N5O10P2 + H+ + 1,2-dihexadecanoyl-sn-glycerol 3-phosphate  (cytosol)

40. Phosphatidylglycerol synthase (n-C16:0), EC 2.7.8.5
   CDP-1,2-dihexadecanoylglycerol + Glycerol 3-phosphate → H+ + Phosphatidylglycerophosphate (dihexadecanoyl, n-C16:0) + CMP C9H12N3O8P  (cytosol)

41. Phosphatidylglycerol phosphate phosphatase (n-C16:0), EC 3.1.3.27
   H2O + Phosphatidylglycerophosphate (dihexadecanoyl, n-C16:0) → Phosphatidylglycerol (dihexadecanoyl, n-C16:0) + Phosphate  (cytosol)

42. Lysophospholipase L2 (acyltransferase, 2-acyl-glycerophosphoglycerol, n-C16:0)
   2-Acyl-sn-glycero-3-phosphoglycerol (n-C16:0) + Phosphatidylglycerol (dihexadecanoyl, n-C16:0) → Glycerophosphoglycerol + Acyl phosphatidylglycerol (n-C16:0)  (cytosol)

43. Glycerol-3-phosphate acyltransferase (C16:1), EC 2.3.1.15
   Glycerol 3-phosphate + Cis-hexadec-9-enoyl-[acyl-carrier protein] (n-C16:1) → 1-hexadec-9-enoyl-sn-glycerol 3-phosphate + ACP  (cytosol)

44. Glycerol-3-phosphate acyltransferase (C18:0), EC 2.3.1.15
   Glycerol 3-phosphate + Octadecanoyl-ACP (n-C18:0ACP) → 1-octadecanoyl-sn-glycerol 3-phosphate + ACP  (cytosol)

45. 1-octadecanoyl-sn-glycerol 3-phosphate O-acyltransferase (n-C18:0), EC 2.3.1.51
   1-octadecanoyl-sn-glycerol 3-phosphate + Octadecanoyl-ACP (n-C18:0ACP) → ACP + 1,2-dioctadecanoyl-sn-glycerol 3-phosphate  (cytosol)

46. Phosphatidate phosphatase (n-C18:0)
   H2O + 1,2-dioctadecanoyl-sn-glycerol 3-phosphate → Phosphate + 1,2-Diacyl-sn-glycerol (dioctadecanoyl, n-C18:0)  (cytosol)

47. Diacylglycerol kinase (n-C18:0)
   1,2-Diacyl-sn-glycerol (dioctadecanoyl, n-C18:0) + ATP C10H12N5O13P3 → ADP C10H12N5O10P2 + H+ + 1,2-dioctadecanoyl-sn-glycerol 3-phosphate  (cytosol)

48. Phosphatidylglycerol synthase (n-C12:0), EC 2.7.8.5
   CDP-1,2-didodecanoylglycerol + Glycerol 3-phosphate → H+ + CMP C9H12N3O8P + Phosphatidylglycerophosphate (didodecanoyl, n-C12:0)  (cytosol)

49. Phosphatidylglycerol phosphate phosphatase (n-C14:0), EC 3.1.3.27
   H2O + Phosphatidylglycerophosphate (didodecanoyl, n-C12:0) → Phosphatidylglycerol (didodecanoyl, n-C12:0) + Phosphate  (cytosol)

50. Phosphatidylglycerol synthase (n-C16:1), EC 2.7.8.5
   CDP-1,2-dihexadec-9-enoylglycerol + Glycerol 3-phosphate → H+ + Phosphatidylglycerophosphate (dihexadec-9-enoyl, n-C16:1) + CMP C9H12N3O8P  (cytosol)

51. Phosphatidylglycerol phosphate phosphatase (n-C16:1), EC 3.1.3.27
   H2O + Phosphatidylglycerophosphate (dihexadec-9-enoyl, n-C16:1) → Phosphate + Phosphatidylglycerol (dihexadec-9-enoyl, n-C16:1)  (cytosol)

52. Cyclopropane fatty acid synthase (Phosphatidylglycerol, n-C16:0), EC 2.1.1.79
   2 S-Adenosyl-L-methionine + Phosphatidylglycerol (dihexadec-9-enoyl, n-C16:1) → 2 H+ + Cyclopropane phosphatidylglycerol (dihexadec-9,10-cyclo-anoyl, n-C16:0 cyclo) + 2 S-Adenosyl-L-homocysteine  (cytosol)

53. Phosphatidylserine syntase (n-C14:1)
   CDP-1,2-ditetradec-7-enoylglycerol + ser-L → H+ + Phosphatidylserine (ditetradec-7-enoyl, n-C14:1) + CMP C9H12N3O8P  (cytosol)

54. Phosphatidylserine decarboxylase (n-C14:1)
   H+ + Phosphatidylserine (ditetradec-7-enoyl, n-C14:1) → CO2 + Phosphatidylethanolamine (ditetradec-7-enoyl, n-C14:1)  (cytosol)

55. Lysophospholipase L2 (acyltransferase, 2-acyl-glycerophosphoglycerol, n-C18:1)
   2-Acyl-sn-glycero-3-phosphoglycerol (n-C18:1) + Phosphatidylglycerol (dioctadec-11-enoyl, n-C18:1) → Glycerophosphoglycerol + Acyl phosphatidylglycerol (n-C18:1)  (cytosol)

56. 1-tetradecanoyl-sn-glycerol 3-phosphate O-acyltransferase (n-C12:0), EC 2.3.1.51
   1-dodecanoyl-sn-glycerol 3-phosphate + Dodecanoyl-ACP (n-C12:0ACP) → ACP + 1,2-didodecanoyl-sn-glycerol 3-phosphate  (cytosol)

57. Phosphatidate phosphatase (n-C12:0)
   H2O + 1,2-didodecanoyl-sn-glycerol 3-phosphate → 1,2-Diacyl-sn-glycerol (didodecanoyl, n-C12:0) + Phosphate  (cytosol)

58. Acylphosphatase (C16:0)
   H2O + Hexadecanoyl-phosphate (n-C16:0) → 2 H+ + Hexadecanoate (n-C16:0) + Phosphate  (cytosol)

59. Acylphosphatase (C16:1)
   H2O + Hexadecanoyl-phosphate (n-C16:1) → 2 H+ + Hexadecenoate (n-C16:1) + Phosphate  (cytosol)

60. CDP-Diacylglycerol pyrophostatase (n-C12:0), EC 3.6.1.26
   CDP-1,2-didodecanoylglycerol + H2O → 2 H+ + 1,2-didodecanoyl-sn-glycerol 3-phosphate + CMP C9H12N3O8P  (cytosol)

61. Cyclopropane fatty acid synthase (Phosphatidylethanolamine, n-C16:0), EC 2.1.1.79
   2 S-Adenosyl-L-methionine + Phosphatidylethanolamine (dihexadec-9enoyl, n-C16:1) → 2 H+ + Cyclopropane phosphatidylethanolamine (dihexadec-9,10-cyclo-anoyl, n-C16:0 cyclo) + 2 S-Adenosyl-L-homocysteine  (cytosol)

62. Cardiolipin hydrolase (periplasm, n-C16:0)
   Cardiolipin (tetrahexadecanoyl, n-C16:0) + H2O → Phosphatidylglycerol (dihexadecanoyl, n-C16:0) + 1,2-dihexadecanoyl-sn-glycerol 3-phosphate + H+  (periplasm)

63. Phosphatidate phosphatase (periplasmic, n-C16:0), EC 3.1.3.4
   H2O + 1,2-dihexadecanoyl-sn-glycerol 3-phosphate → Phosphate + 1,2-Diacyl-sn-glycerol (dihexadecanoyl, n-C16:0)  (periplasm)

64. Phospholipase A1 (phosphatidate, n-C16:0) (periplasm), EC 3.1.1.32
   H2O + 1,2-dihexadecanoyl-sn-glycerol 3-phosphate → 2-hexadecanoyl-sn-glycerol 3-phosphate + Hexadecanoate (n-C16:0)  (periplasm)

65. Apolipoprotein N-acyltransferase (phosphatidylglycerol, periplasm)
   Applipoprotein + Phosphatidylglycerol (dihexadecanoyl, n-C16:0) → Lipoprotein + 2-Acyl-sn-glycero-3-phosphoglycerol (n-C16:0)  (periplasm)

66. Phospholipase A2 (phosphatidylglycerol, n-C16:0) (periplasm)
   H2O + Phosphatidylglycerol (dihexadecanoyl, n-C16:0) → Hexadecanoate (n-C16:0) + 1-Acyl-sn-glycero-3-phosphoglycerol (n-C16:0) + H+  (periplasm)

67. Lysophospholipase L1 (2-acylglycerophosphoglycerol, n-C16:0) (periplasm)
   1-Acyl-sn-glycero-3-phosphoglycerol (n-C16:0) + H2O → Hexadecanoate (n-C16:0) + H+ + Glycerophosphoglycerol  (periplasm)

68. Glycerophosphodiester phosphodiesterase (Glycerophosphoglycerol), EC 3.1.4.46
   Glycerophosphoglycerol + H2O → Glycerol 3-phosphate + Glycerol + H+  (periplasm)

69. Cardiolipin synthase (periplasmic, n-C14:0)
   2 Phosphatidylglycerol (ditetradecanoyl, n-C14:0) ⇌ Glycerol + Cardiolipin (tetratetradecanoyl, n-C14:0)  (periplasm)

70. Cardiolipin hydrolase (periplasm, n-C14:0)
   Cardiolipin (tetratetradecanoyl, n-C14:0) + H2O → Phosphatidylglycerol (ditetradecanoyl, n-C14:0) + 1,2-ditetradecanoyl-sn-glycerol 3-phosphate + H+  (periplasm)

71. Phosphatidate phosphatase (periplasmic, n-C14:0)
   H2O + 1,2-ditetradecanoyl-sn-glycerol 3-phosphate → 1,2-Diacyl-sn-glycerol (ditetradecanoyl, n-C14:0) + Phosphate  (periplasm)

72. Phospholipase A1 (phosphatidate, n-C14:0) (periplasm), EC 3.1.1.32
   H2O + 1,2-ditetradecanoyl-sn-glycerol 3-phosphate → Tetradecanoate (n-C14:0) + 2-tetradecanoyl-sn-glycerol 3-phosphate  (periplasm)

73. Phospholipase A2 (phosphatidate, n-C14:0) (periplasm), EC 3.1.1.4
   H2O + 1,2-ditetradecanoyl-sn-glycerol 3-phosphate → Tetradecanoate (n-C14:0) + 1-tetradecanoyl-sn-glycerol 3-phosphate + H+  (periplasm)

74. Lysophospholipase L1 (2-acylglycerophosphotidate, n-C14:0) (periplasm), EC 3.1.1.5
   1-tetradecanoyl-sn-glycerol 3-phosphate + H2O → Tetradecanoate (n-C14:0) + Glycerol 3-phosphate + H+  (periplasm)

75. Cardiolipin synthase (periplasmic, n-C14:1)
   2 Phosphatidylglycerol (ditetradec-7-enoyl, n-C14:1) ⇌ Cardiolipin (tetratetradec-7-enoyl, n-C14:1) + Glycerol  (periplasm)

76. Cardiolipin hydrolase (periplasm, n-C14:1)
   Cardiolipin (tetratetradec-7-enoyl, n-C14:1) + H2O → Phosphatidylglycerol (ditetradec-7-enoyl, n-C14:1) + 1,2-ditetradec-7-enoyl-sn-glycerol 3-phosphate + H+  (periplasm)

77. Phospholipase A1 (phosphatidate, n-C14:1) (periplasm), EC 3.1.1.32
   H2O + 1,2-ditetradec-7-enoyl-sn-glycerol 3-phosphate → 2-tetradec-7-enoyl-sn-glycerol 3-phosphate + Tetradecenoate (n-C14:1)  (periplasm)

78. Phospholipase A1 (phosphatidylglycerol, n-C14:1) (periplasm)
   H2O + Phosphatidylglycerol (ditetradec-7-enoyl, n-C14:1) → 2-Acyl-sn-glycero-3-phosphoglycerol (n-C14:1) + Tetradecenoate (n-C14:1) + H+  (periplasm)

79. Cardiolipin synthase (periplasmic, n-C16:1)
   2 Phosphatidylglycerol (dihexadec-9-enoyl, n-C16:1) ⇌ Cardiolipin (tetrahexadec-9-enoyl, n-C16:1) + Glycerol  (periplasm)

80. Cardiolipin synthase (periplasmic, n-C18:1)
   2 Phosphatidylglycerol (dioctadec-11-enoyl, n-C18:1) ⇌ Glycerol + Cardiolipin (tetraoctadec-11-enoyl, n-C18:1)  (periplasm)

81. Cardiolipin hydrolase (periplasm, n-C18:0)
   Cardiolipin (tetraoctadecanoyl, n-C18:0) + H2O → Phosphatidylglycerol (dioctadecanoyl, n-C18:0) + 1,2-dioctadecanoyl-sn-glycerol 3-phosphate + H+  (periplasm)

82. Phosphatidate phosphatase (periplasmic, n-C18:0)
   H2O + 1,2-dioctadecanoyl-sn-glycerol 3-phosphate → Phosphate + 1,2-Diacyl-sn-glycerol (dioctadecanoyl, n-C18:0)  (periplasm)

83. Phospholipase A1 (phosphatidate, n-C18:0) (periplasm), EC 3.1.1.32
   H2O + 1,2-dioctadecanoyl-sn-glycerol 3-phosphate → 2-octadecanoyl-sn-glycerol 3-phosphate + Octadecanoate (n-C18:0)  (periplasm)

84. Phospholipase A1 (phosphatidylglycerol, n-C18:0) (periplasm)
   H2O + Phosphatidylglycerol (dioctadecanoyl, n-C18:0) → 2-Acyl-sn-glycero-3-phosphoglycerol (n-C18:0) + Octadecanoate (n-C18:0) + H+  (periplasm)

85. Phospholipase A2 (phosphatidylglycerol, n-C18:0) (periplasm)
   H2O + Phosphatidylglycerol (dioctadecanoyl, n-C18:0) → 1-Acyl-sn-glycero-3-phosphoglycerol (n-C18:0) + Octadecanoate (n-C18:0) + H+  (periplasm)

86. Diacylglycerol kinase (n-C16:1)
   1,2-Diacyl-sn-glycerol (dihexadec-9-enoyl, n-C16:1) + ATP C10H12N5O13P3 → ADP C10H12N5O10P2 + H+ + 1,2-dihexadec-9-enoyl-sn-glycerol 3-phosphate  (cytosol)

87. CDP-diacylglycerol synthetase (n-C16:1), EC 2.7.7.41
   CTP C9H12N3O14P3 + H+ + 1,2-dihexadec-9-enoyl-sn-glycerol 3-phosphate → CDP-1,2-dihexadec-9-enoylglycerol + Diphosphate  (cytosol)

88. CDP-Diacylglycerol pyrophostatase (n-C16:1), EC 3.6.1.26
   CDP-1,2-dihexadec-9-enoylglycerol + H2O → 2 H+ + 1,2-dihexadec-9-enoyl-sn-glycerol 3-phosphate + CMP C9H12N3O8P  (cytosol)

89. Glycerophosphodiester phosphodiesterase (Glycerophosphocholine), EC 3.1.4.2, 3.1.4.46
   Sn-Glycero-3-phosphocholine + H2O → Choline C5H14NO + H+ + Glycerol 3-phosphate  (cytosol)

90. Glycerophosphodiester phosphodiesterase (Glycerophosphocholine), EC 3.1.4.2, 3.1.4.46
   Sn-Glycero-3-phosphocholine + H2O → Glycerol 3-phosphate + Choline C5H14NO + H+  (periplasm)

91. Glycerophosphodiester phosphodiesterase (Glycerophosphoserine), EC 3.1.4.46
   Glycerophosphoserine + H2O → Glycerol 3-phosphate + ser-L + H+  (periplasm)

92. Glycerophosphodiester phosphodiesterase (Glycerophosphoinositol), EC 3.1.4.44
   Sn-Glycero-3-phospho-1-inositol + H2O → H+ + Myo-Inositol + Glycerol 3-phosphate  (cytosol)

93. Glycerophosphodiester phosphodiesterase (Glycerophosphoinositol), EC 3.1.4.44
   Sn-Glycero-3-phospho-1-inositol + H2O → Glycerol 3-phosphate + Myo-Inositol + H+  (periplasm)

94. Lysophospholipase L1 (2-acylglycerophosphotidate, n-C14:1) (periplasm), EC 3.1.1.5
   1-tetradec-7-enoyl-sn-glycerol 3-phosphate + H2O → Glycerol 3-phosphate + Tetradecenoate (n-C14:1) + H+  (periplasm)

95. Lysophospholipase L1 (2-acylglycerophosphoethanolamine, n-C14:0) (periplasm)
   1-Acyl-sn-glycero-3-phosphoethanolamine (n-C14:0) + H2O → Tetradecanoate (n-C14:0) + H+ + Sn-Glycero-3-phosphoethanolamine  (periplasm)

96. Lysophospholipase L1 (2-acylglycerophosphoethanolamine, n-C18:0) (periplasm)
   1-Acyl-sn-glycero-3-phosphoethanolamine (n-C18:0) + H2O → Octadecanoate (n-C18:0) + H+ + Sn-Glycero-3-phosphoethanolamine  (periplasm)

97. Lysophospholipase L1 (2-acylglycerophosphoglycerol, n-C14:0) (periplasm)
   1-Acyl-sn-glycero-3-phosphoglycerol (n-C14:0) + H2O → Tetradecanoate (n-C14:0) + H+ + Glycerophosphoglycerol  (periplasm)

98. Lysophospholipase L1 (2-acylglycerophosphoglycerol, n-C14:1) (periplasm)
   1-Acyl-sn-glycero-3-phosphoglycerol (n-C14:1) + H2O → Tetradecenoate (n-C14:1) + H+ + Glycerophosphoglycerol  (periplasm)

99. Lysophospholipase L2 (2-acylglycerophosphotidate, n-C14:0), EC 3.1.1.5
   2-tetradecanoyl-sn-glycerol 3-phosphate + H2O → 2 H+ + Tetradecanoate (n-C14:0) + Glycerol 3-phosphate  (cytosol)

100. Lysophospholipase L2 (2-acylglycerophosphotidate, n-C14:1), EC 3.1.1.5
   2-tetradec-7-enoyl-sn-glycerol 3-phosphate + H2O → 2 H+ + Tetradecenoate (n-C14:1) + Glycerol 3-phosphate  (cytosol)

101. Lysophospholipase L2 (2-acylglycerophosphotidate, n-C16:1)
   2-hexadec-9-enoyl-sn-glycerol 3-phosphate + H2O → 2 H+ + Hexadecenoate (n-C16:1) + Glycerol 3-phosphate  (cytosol)

102. Lysophospholipase L2 (2-acylglycerophosphotidate, n-C18:0), EC 3.1.1.5
   2-octadecanoyl-sn-glycerol 3-phosphate + H2O → 2 H+ + Octadecanoate (n-C18:0) + Glycerol 3-phosphate  (cytosol)

103. Lysophospholipase L2 (2-acylglycerophosphotidate, n-C18:1)
   2-octadec-11-enoyl-sn-glycerol 3-phosphate + H2O → 2 H+ + Octadecenoate (n-C18:1) + Glycerol 3-phosphate  (cytosol)

104. 2-acyl-glycerophospho-ethanolamine acyltransferase (n-C18:1)
   2-Acyl-sn-glycero-3-phosphoethanolamine (n-C18:1) + ATP C10H12N5O13P3 + Octadecenoate (n-C18:1) → Phosphatidylethanolamine (dioctadec-11-enoyl, n-C18:1) + Diphosphate + AMP C10H12N5O7P  (cytosol)

105. Cyclopropane fatty acid synthase (Phosphatidylethanolamine, n-C18:0), EC 2.1.1.79
   2 S-Adenosyl-L-methionine + Phosphatidylethanolamine (dioctadec-11-enoyl, n-C18:1) → Cyclopropane phosphatidylethanolamine (dioctadec-11,12-cyclo-anoyl, n-C18:0 cyclo) + 2 H+ + 2 S-Adenosyl-L-homocysteine  (cytosol)

106. Lysophospholipase L2 (acyltransferase, 2-acyl-glycerophosphoethanolamine, n-C18:0)
   2-Acyl-sn-glycero-3-phosphoethanolamine (n-C18:0) + Phosphatidylglycerol (dioctadecanoyl, n-C18:0) → Sn-Glycero-3-phosphoethanolamine + Acyl phosphatidylglycerol (n-C18:0)  (cytosol)

107. Lysophospholipase L2 (acyltransferase, 2-acyl-glycerophosphoglycerol, n-C18:0)
   2-Acyl-sn-glycero-3-phosphoglycerol (n-C18:0) + Phosphatidylglycerol (dioctadecanoyl, n-C18:0) → Glycerophosphoglycerol + Acyl phosphatidylglycerol (n-C18:0)  (cytosol)

108. Lysophospholipase L2 (2-acylglycerophosphoethanolamine, n-C12:0)
   2-Acyl-sn-glycero-3-phosphoethanolamine (n-C12:0) + H2O → Sn-Glycero-3-phosphoethanolamine + Dodecanoate (n-C12:0) + H+  (cytosol)

109. 2-acyl-glycerophospho-ethanolamine acyltransferase (n-C12:0)
   2-Acyl-sn-glycero-3-phosphoethanolamine (n-C12:0) + ATP C10H12N5O13P3 + Dodecanoate (n-C12:0) → Diphosphate + AMP C10H12N5O7P + Phosphatidylethanolamine (didodecanoyl, n-C12:0)  (cytosol)

110. Lysophospholipase L2 (2-acylglycerophosphoethanolamine, n-C14:0)
   2-Acyl-sn-glycero-3-phosphoethanolamine (n-C14:0) + H2O → Sn-Glycero-3-phosphoethanolamine + H+ + Tetradecanoate (n-C14:0)  (cytosol)

111. Lysophospholipase L2 (2-acylglycerophosphoethanolamine, n-C16:0), EC 3.1.1.5
   2-Acyl-sn-glycero-3-phosphoethanolamine (n-C16:0) + H2O → Sn-Glycero-3-phosphoethanolamine + H+ + Hexadecanoate (n-C16:0)  (cytosol)

112. Lysophospholipase L2 (2-acylglycerophosphoethanolamine, n-C18:1)
   2-Acyl-sn-glycero-3-phosphoethanolamine (n-C18:1) + H2O → Sn-Glycero-3-phosphoethanolamine + H+ + Octadecenoate (n-C18:1)  (cytosol)

113. Lysophospholipase L2 (2-acylglycerophosphoglycerol, n-C12:0)
   2-Acyl-sn-glycero-3-phosphoglycerol (n-C12:0) + H2O → Dodecanoate (n-C12:0) + H+ + Glycerophosphoglycerol  (cytosol)

114. Lysophospholipase L2 (2-acylglycerophosphoglycerol, n-C18:0)
   2-Acyl-sn-glycero-3-phosphoglycerol (n-C18:0) + H2O → H+ + Octadecanoate (n-C18:0) + Glycerophosphoglycerol  (cytosol)

115. Phosphatidate phosphatase (periplasmic, n-C12:0)
   H2O + 1,2-didodecanoyl-sn-glycerol 3-phosphate → 1,2-Diacyl-sn-glycerol (didodecanoyl, n-C12:0) + Phosphate  (periplasm)

116. Phosphatidate phosphatase (periplasmic, n-C16:1)
   H2O + 1,2-dihexadec-9-enoyl-sn-glycerol 3-phosphate → Phosphate + 1,2-Diacyl-sn-glycerol (dihexadec-9-enoyl, n-C16:1)  (periplasm)

117. Phosphatidate phosphatase (periplasmic, n-C18:1)
   H2O + 1,2-dioctadec-11-enoyl-sn-glycerol 3-phosphate → Phosphate + 1,2-Diacyl-sn-glycerol (dioctadec-11-enoyl, n-C18:1)  (periplasm)

118. Phosphatidylglycerol phosphate phosphatase (periplasm, n-C14:0), EC 3.1.3.27
   H2O + Phosphatidylglycerophosphate (didodecanoyl, n-C12:0) → Phosphatidylglycerol (didodecanoyl, n-C12:0) + Phosphate  (periplasm)

119. Phospholipase A2 (phosphatidylglycerol, n-C12:0) (periplasm)
   H2O + Phosphatidylglycerol (didodecanoyl, n-C12:0) → 1-Acyl-sn-glycero-3-phosphoglycerol (n-C12:0) + Dodecanoate (n-C12:0) + H+  (periplasm)

120. Phosphatidylglycerol phosphate phosphatase (n-C14:0)
   H2O + Phosphatidylglycerophosphate (ditetradecanoyl, n-C14:0) → Phosphate + Phosphatidylglycerol (ditetradecanoyl, n-C14:0)  (cytosol)

121. Lysophospholipase L2 (acyltransferase, 2-acyl-glycerophosphoethanolamine, n-C14:0)
   2-Acyl-sn-glycero-3-phosphoethanolamine (n-C14:0) + Phosphatidylglycerol (ditetradecanoyl, n-C14:0) → Sn-Glycero-3-phosphoethanolamine + Acyl phosphatidylglycerol (n-C14:0)  (cytosol)

122. Lysophospholipase L2 (acyltransferase, 2-acyl-glycerophosphoglycerol, n-C14:0)
   2-Acyl-sn-glycero-3-phosphoglycerol (n-C14:0) + Phosphatidylglycerol (ditetradecanoyl, n-C14:0) → Glycerophosphoglycerol + Acyl phosphatidylglycerol (n-C14:0)  (cytosol)

123. Phosphatidylglycerol phosphate phosphatase (periplasm, n-C14:0)
   H2O + Phosphatidylglycerophosphate (ditetradecanoyl, n-C14:0) → Phosphatidylglycerol (ditetradecanoyl, n-C14:0) + Phosphate  (periplasm)

124. Phosphatidylglycerol phosphate phosphatase (periplasm, n-C16:1), EC 3.1.3.27
   H2O + Phosphatidylglycerophosphate (dihexadec-9-enoyl, n-C16:1) → Phosphatidylglycerol (dihexadec-9-enoyl, n-C16:1) + Phosphate  (periplasm)

125. Phospholipase A1 (phosphatidylglycerol, n-C16:1) (periplasm)
   H2O + Phosphatidylglycerol (dihexadec-9-enoyl, n-C16:1) → 2-Acyl-sn-glycero-3-phosphoglycerol (n-C16:1) + Hexadecenoate (n-C16:1) + H+  (periplasm)

126. Phospholipase A2 (phosphatidylglycerol, n-C16:1) (periplasm)
   H2O + Phosphatidylglycerol (dihexadec-9-enoyl, n-C16:1) → 1-Acyl-sn-glycero-3-phosphoglycerol (n-C16:1) + Hexadecenoate (n-C16:1) + H+  (periplasm)

127. Phosphatidylglycerol phosphate phosphatase (periplasm, n-C18:0), EC 3.1.3.27
   H2O + Phosphatidylglycerophosphate (dioctadecanoyl, n-C18:0) → Phosphate + Phosphatidylglycerol (dioctadecanoyl, n-C18:0)  (periplasm)

128. Phospholipase A1 (phosphatidate, n-C16:1) (periplasm)
   H2O + 1,2-dihexadec-9-enoyl-sn-glycerol 3-phosphate → Hexadecenoate (n-C16:1) + 2-hexadec-9-enoyl-sn-glycerol 3-phosphate  (periplasm)

129. Phospholipase A1 (phosphatidylethanolamine, n-C12:0) (periplasm)
   H2O + Phosphatidylethanolamine (didodecanoyl, n-C12:0) → Dodecanoate (n-C12:0) + 2-Acyl-sn-glycero-3-phosphoethanolamine (n-C12:0) + H+  (periplasm)

130. Phospholipase A1 (phosphatidylethanolamine, n-C14:1) (periplasm)
   H2O + Phosphatidylethanolamine (ditetradec-7-enoyl, n-C14:1) → Tetradecenoate (n-C14:1) + 2-Acyl-sn-glycero-3-phosphoethanolamine (n-C14:1) + H+  (periplasm)

131. Phospholipase A1 (phosphatidylethanolamine, n-C16:1) (periplasm)
   H2O + Phosphatidylethanolamine (dihexadec-9enoyl, n-C16:1) → 2-Acyl-sn-glycero-3-phosphoethanolamine (n-C16:1) + Hexadecenoate (n-C16:1) + H+  (periplasm)

132. Phospholipase A1 (phosphatidylethanolamine, n-C18:0) (periplasm), EC 3.1.1.32
   H2O + Phosphatidylethanolamine (dioctadecanoyl, n-C18:0) → 2-Acyl-sn-glycero-3-phosphoethanolamine (n-C18:0) + Octadecanoate (n-C18:0) + H+  (periplasm)

133. Phospholipase A1 (phosphatidylethanolamine, n-C18:1) (periplasm)
   H2O + Phosphatidylethanolamine (dioctadec-11-enoyl, n-C18:1) → Octadecenoate (n-C18:1) + 2-Acyl-sn-glycero-3-phosphoethanolamine (n-C18:1) + H+  (periplasm)

134. Phospholipase A1 (phosphatidylglycerol, n-C18:1) (periplasm)
   H2O + Phosphatidylglycerol (dioctadec-11-enoyl, n-C18:1) → Octadecenoate (n-C18:1) + H+ + 2-Acyl-sn-glycero-3-phosphoglycerol (n-C18:1)  (periplasm)

135. Phospholipase A2 (phosphatidate, n-C12:0) (periplasm), EC 3.1.1.4
   H2O + 1,2-didodecanoyl-sn-glycerol 3-phosphate → Dodecanoate (n-C12:0) + 1-dodecanoyl-sn-glycerol 3-phosphate + H+  (periplasm)

136. Lysophospholipase L1 (2-acylglycerophosphotidate, n-C12:0) (periplasm), EC 3.1.1.5
   1-dodecanoyl-sn-glycerol 3-phosphate + H2O → Glycerol 3-phosphate + Dodecanoate (n-C12:0) + H+  (periplasm)

137. Phospholipase A2 (phosphatidate, n-C16:1) (periplasm)
   H2O + 1,2-dihexadec-9-enoyl-sn-glycerol 3-phosphate → 1-hexadec-9-enoyl-sn-glycerol 3-phosphate + Hexadecenoate (n-C16:1) + H+  (periplasm)

138. Lysophospholipase L1 (2-acylglycerophosphotidate, n-C16:1) (periplasm)
   1-hexadec-9-enoyl-sn-glycerol 3-phosphate + H2O → Glycerol 3-phosphate + Hexadecenoate (n-C16:1) + H+  (periplasm)

139. Phospholipase A2 (phosphatidate, n-C18:1) (periplasm)
   H2O + 1,2-dioctadec-11-enoyl-sn-glycerol 3-phosphate → Octadecenoate (n-C18:1) + 1-octadec-11-enoyl-sn-glycerol 3-phosphate + H+  (periplasm)

140. Lysophospholipase L1 (2-acylglycerophosphotidate, n-C18:1) (periplasm)
   1-octadec-11-enoyl-sn-glycerol 3-phosphate + H2O → Octadecenoate (n-C18:1) + Glycerol 3-phosphate + H+  (periplasm)

141. Phospholipase A2 (phosphatidylethanolamine, n-C12:0) (periplasm)
   H2O + Phosphatidylethanolamine (didodecanoyl, n-C12:0) → Dodecanoate (n-C12:0) + 1-Acyl-sn-glycero-3-phosphoethanolamine (n-C12:0) + H+  (periplasm)

142. Lysophospholipase L1 (2-acylglycerophosphoethanolamine, n-C12:0) (periplasm)
   1-Acyl-sn-glycero-3-phosphoethanolamine (n-C12:0) + H2O → Dodecanoate (n-C12:0) + H+ + Sn-Glycero-3-phosphoethanolamine  (periplasm)

143. Phospholipase A2 (phosphatidylethanolamine, n-C14:1) (periplasm)
   H2O + Phosphatidylethanolamine (ditetradec-7-enoyl, n-C14:1) → 1-Acyl-sn-glycero-3-phosphoethanolamine (n-C14:1) + Tetradecenoate (n-C14:1) + H+  (periplasm)

144. Lysophospholipase L1 (2-acylglycerophosphoethanolamine, n-C14:1) (periplasm)
   1-Acyl-sn-glycero-3-phosphoethanolamine (n-C14:1) + H2O → Tetradecenoate (n-C14:1) + H+ + Sn-Glycero-3-phosphoethanolamine  (periplasm)

145. Phospholipase A2 (phosphatidylethanolamine, n-C16:1) (periplasm)
   H2O + Phosphatidylethanolamine (dihexadec-9enoyl, n-C16:1) → 1-Acyl-sn-glycero-3-phosphoethanolamine (n-C16:1) + Hexadecenoate (n-C16:1) + H+  (periplasm)

146. Lysophospholipase L1 (2-acylglycerophosphoethanolamine, n-C16:1) (periplasm)
   1-Acyl-sn-glycero-3-phosphoethanolamine (n-C16:1) + H2O → Hexadecenoate (n-C16:1) + H+ + Sn-Glycero-3-phosphoethanolamine  (periplasm)

147. Phospholipase A2 (phosphatidylglycerol, n-C18:1) (periplasm)
   H2O + Phosphatidylglycerol (dioctadec-11-enoyl, n-C18:1) → Octadecenoate (n-C18:1) + H+ + 1-Acyl-sn-glycero-3-phosphoglycerol (n-C18:1)  (periplasm)

148. Phosphatidylserine decarboxylase (n-C16:0), EC 4.1.1.65
   H+ + Phosphatidylserine (dihexadecanoyl, n-C16:0) → CO2 + Phosphatidylethanolamine (dihexadecanoyl, n-C16:0)  (cytosol)

149. Phosphatidylserine syntase (n-C12:0), EC 2.7.8.8
   CDP-1,2-didodecanoylglycerol + ser-L → H+ + Phosphatidylserine (didodecanoyl, n-C12:0) + CMP C9H12N3O8P  (cytosol)

150. Phosphatidylserine decarboxylase (n-C12:0), EC 4.1.1.65
   H+ + Phosphatidylserine (didodecanoyl, n-C12:0) → CO2 + Phosphatidylethanolamine (didodecanoyl, n-C12:0)  (cytosol)

151. Phosphatidylserine syntase (n-C18:0), EC 2.7.8.8
   CDP-1,2-dioctadecanoylglycerol + ser-L → H+ + Phosphatidylserine (dioctadecanoyl, n-C18:0) + CMP C9H12N3O8P  (cytosol)